# Cardiolipin Biosynthesis CL(i-13:0/a-13:0/i-13:0/i-24:0) (SMP0055406, PW056323)

Organism: Homo sapiens
Category: Disease

## Summary
Cardiolipin (CL) is an important component of the inner mitochondrial membrane where it constitutes about 20% of the total lipid composition. It is essential for the optimal function of numerous enzymes that are involved in mitochondrial energy metabolism. (Wikipedia) Cardiolipin biosynthesis occurs mainly in the mitochondria, but there also exists an alternative synthesis route for CDP-diacylglycerol that takes place in the endoplasmic reticulum. This second route may supplement this pathway. All membrane-localized enzymes are coloured dark green in the image. First, dihydroxyacetone phosphate (or glycerone phosphate) from glycolysis is used by the cytosolic enzyme glycerol-3-phosphate dehydrogenase [NAD(+)] to synthesize sn-glycerol 3-phosphate. Second, the mitochondrial outer membrane enzyme glycerol-3-phosphate acyltransferase esterifies an acyl-group to the sn-1 position of sn-glycerol 3-phosphate to form 1-acyl-sn-glycerol 3-phosphate (lysophosphatidic acid or LPA). Third, the enzyme 1-acyl-sn-glycerol-3-phosphate acyltransferase converts LPA into phosphatidic acid (PA or 1,2-diacyl-sn-glycerol 3-phosphate) by esterifying an acyl-group to the sn-2 position of the glycerol backbone. PA is then transferred to the inner mitochondrial membrane to continue cardiolipin synthesis. Fourth, magnesium-dependent phosphatidate cytidylyltransferase catalyzes the conversion of PA into CDP-diacylglycerol. Fifth, CDP-diacylglycerol--glycerol-3-phosphate 3-phosphatidyltransferase synthesizes phosphatidylglycerophosphate (PGP). Sixth, phosphatidylglycerophosphatase and protein-tyrosine phosphatase dephosphorylates PGP to form phosphatidylglycerol (PG). Last, cardiolipin synthase catalyzes the synthesis of cardiolipin by transferring a phosphatidyl group from a second CDP-diacylglycerol to PG. It requires a divalent metal cation cofactor. Newly synthesized cardiolipins undergo remodeling, a process carried out by the enzyme tafazzin. A mutated tafazzin gene disrupts this post-synthetic remodeling and causes Barth syndrome (BTHS), an X-linked human disease (PMID: 16973164). BTHS patients seem to lack acyl specificity and consequently, many potential cardiolipin species can exist (PMID: 16226238).

## Proteins
Phosphatidate cytidylyltransferase 2 (CDS2, O95674); Cardiolipin synthase (CRLS1, Q9UJA2); CDP-diacylglycerol--glycerol-3-phosphate 3-phosphatidyltransferase, mitochondrial (PGS1, Q32NB8); Glycerol-3-phosphate acyltransferase 1, mitochondrial (GPAM, Q9HCL2); Glycerol-3-phosphate dehydrogenase [NAD(+)], cytoplasmic (GPD1, P21695); Phosphatidylglycerophosphatase and protein-tyrosine phosphatase 1 (PTPMT1, Q8WUK0); 1-acyl-sn-glycerol-3-phosphate acyltransferase epsilon (AGPAT5, Q9NUQ2)

## Metabolites
Anteisotridecanoyl-CoA; CDP-DG(i-13:0/a-13:0); CDP-DG(i-13:0/i-24:0); CL(i-13:0/a-13:0/i-13:0/i-24:0); Coenzyme A; Cytidine monophosphate; Cytidine triphosphate; Dihydroxyacetone phosphate; Glycerol 3-phosphate; Hydrogen Ion; Isotridecanoyl-CoA; LPA(i-13:0/0:0); NAD; NADH; PA(i-13:0/a-13:0); PG(i-13:0/a-13:0); PGP(i-13:0/a-13:0); Phosphate; Pyrophosphate; Water

## Steps
1. NADH + Dihydroxyacetone phosphate + Hydrogen Ion => NAD + Glycerol 3-phosphate; catalysed by Glycerol-3-phosphate dehydrogenase [NAD(+)], cytoplasmic (GPD1)
2. Isotridecanoyl-CoA + Glycerol 3-phosphate => Coenzyme A + LPA(i-13:0/0:0); catalysed by Glycerol-3-phosphate acyltransferase 1, mitochondrial (GPAM)
3. Anteisotridecanoyl-CoA + LPA(i-13:0/0:0) => Coenzyme A + PA(i-13:0/a-13:0); catalysed by 1-acyl-sn-glycerol-3-phosphate acyltransferase epsilon (AGPAT5)
4. Cytidine triphosphate + PA(i-13:0/a-13:0) => CDP-DG(i-13:0/a-13:0) + Pyrophosphate; catalysed by Phosphatidate cytidylyltransferase 2 (CDS2); EC 2.7.7.41
5. CDP-DG(i-13:0/a-13:0) + Glycerol 3-phosphate => Cytidine monophosphate + PGP(i-13:0/a-13:0); catalysed by CDP-diacylglycerol--glycerol-3-phosphate 3-phosphatidyltransferase, mitochondrial (PGS1); EC 2.7.8.5
6. PGP(i-13:0/a-13:0) + Water => PG(i-13:0/a-13:0) + Phosphate; catalysed by Phosphatidylglycerophosphatase and protein-tyrosine phosphatase 1 (PTPMT1)
7. CDP-DG(i-13:0/i-24:0) + PG(i-13:0/a-13:0) => Cytidine monophosphate + CL(i-13:0/a-13:0/i-13:0/i-24:0); catalysed by Cardiolipin synthase (CRLS1)

## Linked pathways
Glycolysis via Dihydroxyacetone phosphate

## References
PMID 16678169, PMID 21173190, PMID 22409430, PMID 18238778, PMID 16460752, PMID 24549054, PMID 7772607, PMID 14702039, PMID 17974005